Lipopolysaccharide biosynthesis in Fusobacterium nucleatum subsp. nucleatum ATCC 23726
Subsystem of 525283.9 (emmamglass/PATHGENN), a genome-scale metabolic model of Fusobacterium nucleatum subsp. nucleatum ATCC 23726. It holds 17 reactions and 22 genes.
The model file names no subsystems; reactions are grouped by the subsystem or pathway that their identifiers have in BiGG, VMH, KEGG or MetaCyc, so a group may be only a fragment of its pathway.
Gene identifiers with a prefix, such as fnu:FN1224, appear to be sequence matches in KEGG and can belong to other species.

- D-Arabinose5-phosphate + H2O + Phosphoenolpyruvate => Phosphate + 3-Deoxy-D-manno-octulosonate8-phosphate in the cytosol. 2-Dehydro-3-deoxy-D-octonate-8-phosphate (EC 2.5.1.55, 4.1.2.16), encoded by fnu:FN1224.
- 3-Deoxy-D-manno-octulosonate8-phosphate + H2O => Phosphate + KDO in the cytosol. 3-Deoxy-Manno-Octulosonate-8-Phosphatase (EC 3.1.3.45), encoded by fnu:FN0213 or era:ERE_05920.
- CTP + KDO => CMP-KDO + PPi + H+ in the cytosol. CTP:3-deoxy-D-manno-octulosonate cytidylyltransferase (EC 2.7.7.38), encoded by fnu:FN0807.
- CMP-KDO + KDO-lipid IV(A) <=> kdo2-lipid iva + CMP + H+ in the cytosol. Cmp-3-Deoxy-D-Manno-Oct-2-Ulosonate:(Kdo)-Lipid Iva 3-Deoxy-D-Manno-Oct-2-Ulosonate Transferase (EC 2.4.99.13), encoded by hor:Hore_18890 or hhl:Halha_2401 or goy:GLS_c20980 or aar:Acear_2170.
- kdo2-lipid iva + Dodecanoyl-ACP <=> Lauroyl-KDO2-lipid IV(A) + ACP in the cytosol. LAUROYLACYLTRAN-RXN (EC 2.3.1.-, 2.3.1.241), encoded by fnc:HMPREF0946_00478.
- kdo2-lipid a + ACP <=> Lauroyl-KDO2-lipid IV(A) + Myristoyl-ACP in the cytosol. Endotoxin Synthesis (myristoyl transferase) (EC 2.3.1.-), encoded by btrh:F543_17070.
- UDP-2,3-bis(3-hydroxytetradecanoyl)glucosamine + ACP <=> UDP-3-O-(beta-hydroxymyristoyl)-D-glucosamine + HMA in the cytosol. (3R)-3-Hydroxymyristoyl-[Acyl-Carrier Protein]:Udp-3-O-[(3R)-3-Hydroxymyristoyl]-Alpha-D-Glucosamine N-Acetyltransferase (EC 2.3.1.191), encoded by fhw:RN87_00955 or fnu:FN1909.
- UDP-3-O-(beta-hydroxymyristoyl)-N-acetylglucosamine + H2O <=> Acetate + UDP-3-O-(beta-hydroxymyristoyl)-D-glucosamine in the cytosol. LpxC deacetylase (EC 3.5.1.108), encoded by fnu:FN0593.
- UDP-N-acetylglucosamine + H+ + HMA <=> UDP-3-O-(beta-hydroxymyristoyl)-N-acetylglucosamine + ACP in the cytosol. (R)-3-Hydroxytetradecanoly-[Acyl-Carrier-Protein]:Udp-N-Acetyl-Glucosamine 3-O-(3-Hydroxytetradecanoyl)Transferase (EC 2.3.1.129), encoded by fnu:FN0595.
- CMP-KDO + Lipid IV(A) <=> KDO-lipid IV(A) + CMP + H+ in the cytosol. Cmp-3-Deoxy-D-Manno-Oct-2-Ulosonate:Lipid Iva 3-Deoxy-D-Manno-Oct-2-Ulosonate Transferase (EC 2.4.99.12), encoded by hor:Hore_18890 or hhl:Halha_2401 or goy:GLS_c20980 or aar:Acear_2170.
- D-Glycero-D-manno-heptose1-phosphate + ATP => ADP-D-glycero-D-manno-heptose + PPi in the cytosol. D-glycero-D-manno-hepose 1-phosphate adenyltransferase (EC 2.7.7.70), encoded by fnc:HMPREF0946_02070.
- ADP-D-glycero-D-manno-heptose <=> ADP-L-glycero-D-manno-heptose in the cytosol. ADP-D-glycero-D-manno-heptose 6-epimerase (EC 5.1.3.20), encoded by fnu:FN1703.
- Lipid X + UDP-2,3-bis(3-hydroxytetradecanoyl)glucosamine <=> Lipid A disaccharide + UDP in the cytosol. Udp-2,3-Bis(3-Hydroxytetradecanoyl)Glucosamine:2,3-Bis-(3-Hydroxytetradecanoyl)-Alpha-D-Glucosaminyl-1-Phosphate 2,3-Bis(3-Hydroxytetradecanoyl)-Glucosaminyltransferase (EC 2.4.1.182), encoded by fnu:FN0597 or bacc:BRDCF_p905 or hmc:HYPMC_2860.
- Lipid A disaccharide + ATP <=> ADP + H+ + Lipid IV(A) in the cytosol. Lipid-A 4'-Kinase (EC 2.7.1.130), encoded by fne:FSDG_00821 or paeu:BN889_03330.
- Sedoheptulose7-phosphate <=> D-Glycero-D-manno-heptose7-phosphate in the cytosol. sedoheptulose 7-phosphate isomerase (EC 5.3.1.28), encoded by fnu:FN0502.
- D-Glycero-D-manno-heptose7-phosphate + ATP <=> D-Glycero-D-manno-heptose1-7-bisphosphate + ADP + H+ in the cytosol. D-glycero-D-manno-heptose 7-phosphate kinase (EC 2.7.1.167), encoded by fnc:HMPREF0946_02070.
- Sedoheptulose7-phosphate <=> (5R)-5-[(1R)-1-hydroxy-2-(phosphonatooxy)ethyl]-alpha-D-lyxopyranose in the cytosol. D-glycero-alpha-D-manno-heptose 7-phosphate aldose-ketose-isomerase (EC 5.3.1.28), encoded by fnu:FN0502.

Genes: fnu:FN0213, era:ERE_05920, fnu:FN1224, fhw:RN87_00955, fnu:FN1909, fne:FSDG_00821, paeu:BN889_03330, hor:Hore_18890, hhl:Halha_2401, goy:GLS_c20980, aar:Acear_2170, fnu:FN0593, fnc:HMPREF0946_02070, fnc:HMPREF0946_00478, fnu:FN0597, bacc:BRDCF_p905, hmc:HYPMC_2860, fnu:FN1703, fnu:FN0595, fnu:FN0807, fnu:FN0502, btrh:F543_17070